One subsystem of AGORA2 Bacteroides uniformis ATCC 8492, a genome-scale metabolic model of Bacteroides uniformis ATCC 8492, version 2.01: 3 reactions and 7 genes.

1. Acetyl Coenzyme A Carboxylase, EC 6.4.1.2
   Acetyl-CoA + ATP + Bicarbonate -> ADP + H+ + Malonyl-CoA + phosphate  (cytosol)
   Genes: 411479.1.peg.1956 or 411479.1.peg.2370 or 411479.1.peg.2854

2. Malonyl Coenzyme A-Acp Transacylase, EC 2.3.1.85
   acyl carrier protein + Malonyl-CoA <-> CoA + Malonyl-[acyl-carrier protein]  (cytosol)
   Genes: 411479.1.peg.951

3. Acetyl Coenzyme A Acp Transacylase, EC 2.3.1.38
   acyl carrier protein + Acetyl-CoA <-> Acetyl-ACP + CoA  (cytosol)
   Genes: (411479.1.peg.1194 and 411479.1.peg.2935) or (411479.1.peg.1194 and 411479.1.peg.3886)

Genes: 411479.1.peg.1956, 411479.1.peg.2370, 411479.1.peg.2854, 411479.1.peg.1194, 411479.1.peg.2935, 411479.1.peg.3886, 411479.1.peg.951

Subsystem: Fatty acid oxidation